One subsystem of eciML1515-isozyme (HanhanXioyoge/ECOMAP), a genome-scale metabolic model of Escherichia coli str. K-12 substr. MG1655: 22 reactions and 11 genes.
The model file names no subsystems; reactions are grouped by the subsystem or pathway that their identifiers have in BiGG, VMH, KEGG or MetaCyc, so a group may be only a fragment of its pathway.

- ATP + (R)-Glycerate + 0.0310349 prot_pool -> D-Glycerate 2-phosphate + ADP + H+ in the cytosol. Glycerate kinase (EC 2.7.1.31, 2.7.1.165), encoded by garK.
- N-Methyltryptophan + H2O + O2 + 0.028191 prot_pool -> Formaldehyde + Hydrogen peroxide + L-Tryptophan in the cytosol. N-methyltryptophan oxidase (EC 1.5.3.2), encoded by solA.
- 3-Phospho-D-glycerate + Nicotinamide adenine dinucleotide + 0.908971 prot_pool -> 3-Phosphohydroxypyruvate + H+ + Nicotinamide adenine dinucleotide - reduced in the cytosol. Phosphoglycerate dehydrogenase (EC 1.1.1.95), encoded by serA.
- 3-Phosphohydroxypyruvate + L-Glutamate + 7.24353 prot_pool -> 2-Oxoglutarate + O-Phospho-L-serine in the cytosol. Phosphoserine transaminase (EC 2.6.1.52), encoded by serC.
- 2-Oxoglutarate + H+ + Nicotinamide adenine dinucleotide - reduced + 1.46741 prot_pool -> (S)-2-Hydroxyglutarate + Nicotinamide adenine dinucleotide in the cytosol. (S)-alpha-hydroxyglutarate dehydrogenase (reversible) (EC 1.1.1.272, 1.1.1.399), encoded by serA.
- (S)-2-Hydroxyglutarate + Nicotinamide adenine dinucleotide + 22.3111 prot_pool -> 2-Oxoglutarate + H+ + Nicotinamide adenine dinucleotide - reduced in the cytosol. (S)-alpha-hydroxyglutarate dehydrogenase (EC 1.1.1.272, 1.1.1.399), encoded by serA.
- 2-Oxoglutarate + H+ + Nicotinamide adenine dinucleotide - reduced + 0.368502 prot_pool -> Nicotinamide adenine dinucleotide + (R)-2-Hydroxyglutarate in the cytosol. (R)-alpha-hydroxyglutarate dehydrogenase (reversible), encoded by serA.
- Nicotinamide adenine dinucleotide + (R)-2-Hydroxyglutarate + 0.368502 prot_pool -> 2-Oxoglutarate + H+ + Nicotinamide adenine dinucleotide - reduced in the cytosol. (R)-alpha-hydroxyglutarate dehydrogenase, encoded by serA.
- (S)-2-Hydroxyglutarate + O2 + 160.007 prot_pool -> 2-Oxoglutarate + Hydrogen peroxide in the cytosol. S-2-hydroxyglutarate oxidase, encoded by lhgD.
- H2O + O-Phospho-L-serine + 0.0065727 prot_pool -> Phosphate + L-Serine in the cytosol. Phosphoserine phosphatase (L-serine) (EC 3.1.3.3), encoded by serB.
- L-Serine + 5,6,7,8-Tetrahydrofolate + 0.0196688 prot_pool -> Glycine + H2O + 5,10-Methylenetetrahydrofolate in the cytosol. Glycine hydroxymethyltransferase, reversible (EC 2.1.2.1), encoded by glyA.
- Glycolaldehyde + Glycine + 1.12389 prot_pool -> 4-Hydroxy-L-threonine in the cytosol. 4-hydroxy-L-threonine aldolase (reversible), encoded by ltaE.
- 4-Hydroxy-L-threonine + 1.12389 prot_pool -> Glycolaldehyde + Glycine in the cytosol. 4-hydroxy-L-threonine aldolase, encoded by ltaE.
- Glycine + H2O + 5,10-Methylenetetrahydrofolate + 0.0196688 prot_pool -> L-Serine + 5,6,7,8-Tetrahydrofolate in the cytosol. Glycine hydroxymethyltransferase, reversible (reversible) (EC 2.1.2.1), encoded by glyA.
- Nicotinamide adenine dinucleotide phosphate + L-Serine + 1.1556 prot_pool -> 2-Aminomalonate semialdehyde + H+ + Nicotinamide adenine dinucleotide phosphate - reduced in the cytosol. L-serine dehydrogenase (EC 1.1.1.276), encoded by ydfG.
- 2-Aminomalonate semialdehyde + H+ + Nicotinamide adenine dinucleotide phosphate - reduced + 1.1556 prot_pool -> Nicotinamide adenine dinucleotide phosphate + D-Serine in the cytosol. D-serine dehydrogenase (reversible), encoded by ydfG.
- Nicotinamide adenine dinucleotide phosphate + D-Serine + 1.1556 prot_pool -> 2-Aminomalonate semialdehyde + H+ + Nicotinamide adenine dinucleotide phosphate - reduced in the cytosol. D-serine dehydrogenase, encoded by ydfG.
- 2-Aminomalonate semialdehyde + H+ + Nicotinamide adenine dinucleotide phosphate - reduced + 1.1556 prot_pool -> Nicotinamide adenine dinucleotide phosphate + L-Serine in the cytosol. L-serine dehydrogenase (reversible) (EC 1.1.1.276), encoded by ydfG.
- D-Serine + 0.112761 prot_pool -> Ammonium + Pyruvate in the cytosol. D-serine deaminase (EC 4.3.1.18), encoded by dsdA.
- Acetyl-CoA + Glycine + 598.847 prot_pool -> L-2-Amino-3-oxobutanoate + Coenzyme A in the cytosol. Glycine C-acetyltransferase (EC 2.3.1.29, 2.3.1.37), encoded by kbl.
- L-2-Amino-3-oxobutanoate + Coenzyme A + 598.847 prot_pool -> Acetyl-CoA + Glycine in the cytosol. Glycine C-acetyltransferase (reversible) (EC 2.3.1.29, 2.3.1.37), encoded by kbl.
- H2O + O2 + Sarcosine + 0.112492 prot_pool -> Formaldehyde + Glycine + Hydrogen peroxide in the cytosol. Sarcosine oxidase (EC 1.5.3.1), encoded by solA.

Genes: ltaE, serA, ydfG, glyA, kbl, garK, solA, serC, serB, dsdA, lhgD

Subsystem: Glycine and Serine Metabolism